5-hydroxybenzimidazolyl adenosylcobamide biosynthesis from adenosylcobinamide-GDP in Flagellimonas algicola
Subsystem of Allomuricauda_algicola (AuReMe/HoloInteract), a genome-scale metabolic model of Flagellimonas algicola. It holds 3 reactions and 3 genes.

1. nicotinate-nucleotide--dimethylbenzimidazole phosphoribosyltransferase
   β-nicotinate D-ribonucleotide + 5-hydroxybenzimidazole -> 5-hydroxybenzimidazole ribotide phosphate + nicotinate + H+  (cytosol)
   Genes: FGG15_RS04925

2. adenosylcobinamide-GDP ribazoletransferase
   adenosylcobinamide-GDP + 5-hydroxybenzimidazole ribotide phosphate -> Coα-[α-(5-hydroxybenzimidazolyl)]-Coβ-adenosylcobamide 5'-phosphate + GMP + H+  (cytosol)
   Genes: FGG15_RS04930

3. alpha-ribazole phosphatase
   Coα-[α-(5-hydroxybenzimidazolyl)]-Coβ-adenosylcobamide 5'-phosphate + H2O -> Coα-[α-(5-hydroxybenzimidazolyl)]-Coβ-adenosylcobamide + phosphate  (cytosol)
   Genes: FGG15_RS04935